# Cardiolipin Biosynthesis CL(12:0/12:0/15:1(11Z)/25:1(9Z)) (PW005939)

Organism: Saccharomyces cerevisiae S288C
Source: YMDB

## Reactions of these enzymes among the pathway's metabolites
1. PA(12:0/12:0) + Hydrogen Ion + Cytidine triphosphate => Pyrophosphate + CDP-DG(12:0/12:0); enzyme: Phosphatidate cytidylyltransferase (CDS1), Phosphatidate cytidylyltransferase, mitochondrial (TAM41)
2. CDP-DG(12:0/12:0) + Glycerol 3-phosphate => PGP(12:0/12:0) + Hydrogen Ion + Cytidine monophosphate; enzyme: CDP-diacylglycerol--glycerol-3-phosphate 3-phosphatidyltransferase (PGS1)
3. PGP(12:0/12:0) + Water => Phosphate + PG(12:0/12:0); enzyme: Phosphatidylglycerophosphatase GEP4, mitochondrial (GEP4)
4. PG(12:0/12:0) + CDP-DG(15:1(11Z)/25:1(9Z)) => Cytidine monophosphate + Hydrogen Ion + CL(12:0/12:0/15:1(11Z)/25:1(9Z)); enzyme: Cardiolipin synthase (CRD1)
5. CL(12:0/12:0/15:1(11Z)/25:1(9Z)) => 1-MLCL(0:0/16:0/16:0/16:0); enzyme: Cld1p (N1P9W4)
6. 2-MLCL(16:0/16:0/16:0/0:0) => CL(12:0/12:0/15:1(11Z)/25:1(9Z)); enzyme: Taz1p (N1NWI7)

## Proteins
Probable 1-acyl-sn-glycerol-3-phosphate acyltransferase (SLC1, YDL052C, P33333); Glycerol-3-phosphate O-acyltransferase 1 (GPT1, YBL011W, P32784); Glycerol-3-phosphate O-acyltransferase 2 (GPT2, YKR067W, P36148); Lysophospholipid acyltransferase (ALE1, YOR175C, Q08548); CDP-diacylglycerol--glycerol-3-phosphate 3-phosphatidyltransferase (PGS1, YCL004W, P25578); Phosphatidate cytidylyltransferase (CDS1, YBR029C, P38221); Cardiolipin synthase (CRD1, YDL142C, Q07560); Lipase 5 (TGL5, YOR081C, Q12043); Lipase 4 (TGL4, YKR089C, P36165); Phosphatidylglycerophosphatase GEP4, mitochondrial (GEP4, YHR100C, P38812); Taz1p (N1NWI7); Cld1p (N1P9W4); Mitochondrial distribution and morphology protein 35 (MDM35, YKL053C-A, O60200); Mitochondrial distribution and morphology protein 10 (MDM10, YAL010C, P18409); Maintenance of mitochondrial morphology protein 1 (MMM1, YLL006W, P41800); Mitochondrial distribution and morphology protein 34 (MDM34, YGL219C, P53083); Phosphatidate cytidylyltransferase, mitochondrial (TAM41, YGR046W, P53230); Protein UPS1, mitochondrial (UPS1, YLR193C, Q05776); Lysophosphatidic acid:oleoyl-CoA acyltransferase 1 (LOA1, YPR139C, Q06508); Mitochondrial distribution and morphology protein 12 (MDM12, YOL009C, Q92328)

## Metabolites
Coenzyme A; Glycerol 3-phosphate; Pyrophosphate; LPA(16:0/0:0); Cytidine triphosphate; Palmityl-CoA; Dihydroxyacetone phosphate; Cytidine monophosphate; NADPH; NADP; hexadec-2-enoyl-CoA; palmitoyl-CoA; hydron; water; phosphate; PA(16:0/16:1(9Z)); CL(12:0/12:0/15:1(11Z)/25:1(9Z)); 1-MLCL(0:0/16:0/16:0/16:0); 2-MLCL(16:0/16:0/16:0/0:0); CDP-DG(12:0/12:0); CDP-DG(15:1(11Z)/25:1(9Z)); PA(12:0/12:0); PG(12:0/12:0); Glycerone phosphate; PGP(12:0/12:0)